Fatty acid oxidation in Staphylococcus aureus M1119
Subsystem of AGORA2 Staphylococcus aureus M1119, a genome-scale metabolic model of Staphylococcus aureus M1119, version 2.01. It holds 9 reactions and 8 genes.

- Acetyl-CoA + Butanoyl-CoA ⇌ 3-Oxohexanoyl-CoA + CoA in the cytosol. acetyl-CoA C-acyltransferase (butanoyl-CoA) (r) (EC 2.3.1.16), encoded by (U5U_RS09885 or U5U_RS07705 or U5U_RS08300) or (U5U_RS09885 or U5U_RS08300).
- Acetyl-CoA + Hexanoyl-CoA (n-C6:0CoA) ⇌ 3-Oxooctanoyl-CoA + CoA in the cytosol. acetyl-CoA C-acyltransferase (hexanoyl-CoA) (r) (EC 2.3.1.16), encoded by U5U_RS08300 or U5U_RS07705 or U5U_RS09885.
- Acetyl-CoA + Octanoyl-CoA (n-C8:0CoA) ⇌ 3-Oxodecanoyl-CoA + CoA in the cytosol. acetyl-CoA C-acyltransferase (octanoyl-CoA) (r) (EC 2.3.1.16), encoded by U5U_RS09885 or U5U_RS08300 or U5U_RS07705.
- Acetyl-CoA + Decanoyl-CoA (n-C10:0CoA) ⇌ 3-Oxododecanoyl-CoA + CoA in the cytosol. acetyl-CoA C-acyltransferase (decanoyl-CoA) (r) (EC 2.3.1.16), encoded by U5U_RS09885 or U5U_RS07705 or U5U_RS08300.
- Acetyl-CoA + Dodecanoyl-CoA (n-C12:0CoA) ⇌ 3-Oxotetradecanoyl-CoA + CoA in the cytosol. acetyl-CoA C-acyltransferase (dodecanoyl-CoA) (r) (EC 2.3.1.16), encoded by U5U_RS08300 or U5U_RS07705 or U5U_RS09885.
- Acetyl-CoA + Tetradecanoyl-CoA (n-C14:0CoA) ⇌ 3-oxopalmitoyl-CoA(4-) + CoA in the cytosol. acetyl-CoA C-acyltransferase (tetradecanoyl-CoA) (r) (EC 2.3.1.16), encoded by U5U_RS09885 or U5U_RS07705 or U5U_RS08300.
- Acetyl-CoA + ATP + Bicarbonate → ADP + H+ + Malonyl-CoA + phosphate in the cytosol. Acetyl Coenzyme A Carboxylase (EC 6.4.1.2), encoded by U5U_RS15240 or U5U_RS15245.
- acyl carrier protein + Malonyl-CoA ⇌ CoA + Malonyl-[acyl-carrier protein] in the cytosol. Malonyl Coenzyme A-Acp Transacylase (EC 2.3.1.85), encoded by U5U_RS13045.
- acyl carrier protein + Acetyl-CoA ⇌ Acetyl-ACP + CoA in the cytosol. Acetyl Coenzyme A Acp Transacylase (EC 2.3.1.38), encoded by U5U_RS11805 and U5U_RS11800.

Genes: U5U_RS09885, U5U_RS07705, U5U_RS08300, U5U_RS15240, U5U_RS15245, U5U_RS11805, U5U_RS11800, U5U_RS13045